OptFlux repository model iSB619: Threonine and Lysine Metabolism
Organism: Staphylococcus aureus subsp. aureus N315
1 reaction and 1 gene.

1. lysine decarboxylase (LYSDC), EC 4.1.1.18
   H+ + L-Lysine → 1,5-Diaminopentane + CO2  (cytosol)
   Genes: SA0439